One subsystem of bin31.fa_assembly.RAST.mdl (vicru93/Community-scale-metabolic-modelling-in-AD), a genome-scale metabolic model of an organism or community that the file does not name: 3 reactions and 6 genes.
The model file names no subsystems; reactions are grouped by the subsystem or pathway that their identifiers have in BiGG, VMH, KEGG or MetaCyc, so a group may be only a fragment of its pathway.

1. 2,5-Diaminopyrimidine nucleoside triphosphate mutase, EC 3.5.4.16
   2,5-Diaminopyrimidine nucleoside triphosphate <-> 2,5-Diamino-6-(5'-triphosphoryl-3',4'-trihydroxy-2'-oxopentyl)- amino-4-oxopyrimidine  (cytosol)
   Genes: bin31.fa_assembly.RAST.CDS.139_mRNA and bin31.fa_assembly.RAST.CDS.139

2. 6-carboxy-5,6,7,8-tetrahydropterin ammonia-lyase, EC 4.3.99.3
   H+ + 2-amino-4-oxo-3,4,5,6,7,8-hexahydropteridine-6-carboxylate -> NH3 + 2-amino-4-oxo-4,7-dihydro-3H-pyrrolo[2,3-d]pyrimidine-5-carboxylate  (cytosol)
   Genes: bin31.fa_assembly.RAST.CDS.1547_mRNA and bin31.fa_assembly.RAST.CDS.1547

3. 7-carboxy-7-carbaguanine:ammonia ligase (ADP-forming), EC 6.3.4.20
   ATP + NH3 + 2-amino-4-oxo-4,7-dihydro-3H-pyrrolo[2,3-d]pyrimidine-5-carboxylate -> H2O + ADP + Phosphate + H+ + 7-Cyano-7-deazaguanine  (cytosol)
   Genes: bin31.fa_assembly.RAST.CDS.1661 and bin31.fa_assembly.RAST.CDS.1661_mRNA

Subsystem: Folate biosynthesis